Plant polysaccharide degradation in Escherichia coli O127 H27 str C43 90
Subsystem of AGORA2 Escherichia coli O127 H27 str C43 90, a genome-scale metabolic model of Escherichia coli O127 H27 str C43 90, version 2.01. It holds 3 reactions and 1 gene.

- H2O + Melibiose -> D-Galactose + D-glucose in the cytosol. a-galactosidase (melibiose) (EC 3.2.1.22), encoded by C4390_RS03715. MetaNetX MNXR93706.
- H2O + Stachyose <-> D-Galactose + Raffinose in the cytosol. a-galactosidase (stachyose) (EC 3.2.1.22), encoded by C4390_RS03715. MetaNetX MNXR35877.
- H2O + Raffinose -> D-Galactose + Sucrose in the cytosol. Raffinose galactohydrolase (EC 3.2.1.22), encoded by C4390_RS03715. MetaNetX MNXR32322.